1359155.3 (emmamglass/PATHGENN), a genome-scale metabolic model of Anaplasma phagocytophilum str. ApWI1: subsystems with one or two reactions
The model file names no subsystems; reactions are grouped by the subsystem or pathway that their identifiers have in BiGG, VMH, KEGG or MetaCyc, so a group may be only a fragment of its pathway.
Identifiers like aph:APH_0470 are KEGG genes, often of other species, which seem to stand in for this genome's matching genes.

Aminoacyl-tRNA biosynthesis
- H2O + ATP + L-Glutamine + Glu-tRNA(Gln) <=> ADP + Phosphate + L-Glutamate + H+ + Gln-tRNA(Gln) in the cytosol. Glu-Trna(Gln):L-Glutamine Amido-Ligase(Adp-Forming) (EC 6.3.5.7), encoded by aph:APH_0470 or apy:YYU_05120 or aph:APH_0748.
- Asn-tRNA(Asn) + ADP + Phosphate + L-Glutamate + 2 H+ <=> Asp-tRNA(Asn) + H2O + ATP + L-Glutamine in the cytosol. Asp-tRNA(Asn):L-glutamine amido-ligase (ADP-forming) (EC 6.3.5.6), encoded by aph:APH_0470 or apy:YYU_05120 or aph:APH_0748.

Biosynthesis of ansamycins
- ribose-5-phosphate + Aminofructose 6-phosphate <=> Iminoerythrose 4-phosphate + Sedoheptulose7-phosphate in the cytosol. 1-deoxy-1-imino-D-erythrose 4-phosphate synthase (EC 2.2.1.1), encoded by aph:APH_0340 or aph:APH_0268 or apy:YYU_01615.

Carbon fixation in photosynthetic organisms
- D-fructose-6-phosphate + Glyceraldehyde3-phosphate <=> D-Erythrose4-phosphate + D-Xylulose5-phosphate in the cytosol. Transketolase, Putative (EC 2.2.1.1), encoded by aph:APH_0340 or aph:APH_0268 or apy:YYU_01615.
- Glycerone-phosphate + D-Erythrose4-phosphate <=> Sedoheptulose 1,7-bisphosphate in the cytosol. Sedoheptulose 1,7-Bisphosphate D-Glyceraldehyde-3-Phosphate-Lyase (EC 4.1.2.-, 4.1.2.13), encoded by aph:APH_1258.

Histidine metabolism
- 3-Methylhistamine + H2O + O2 => Methylimidazoleacetaldehyde + NH3 + H2O2 in the cytosol. N-Methylhistamine:Oxygen Oxidoreductase (Deaminating) (Copper-Containing) (EC 1.4.3.4), encoded by halc:EY643_07630.
- phosphoribulosylformimino-AICAR-phosphate + L-Glutamine => D-erythro-imidazol-glycerol-phosphate + L-Glutamate + H+ + AICAR in the cytosol. GLUTAMIDOTRANS-RXN (EC 2.4.2.-, 4.1.3.-, 4.3.2.10), encoded by axl:AXY_13420.

pyruvate fermentation to acetate and lactate I
- NAD + CoA + Pyruvate <=> NADH + Acetyl-CoA + CO2 in the cytosol. Pyruvate Dehydrogenase (EC 1.2.1.-, 1.2.1.M10, 1.2.4.1), encoded by aph:APH_1257 or apd:YYY_00315 or aph:APH_0082 or aph:APH_0393 or aph:APH_1308.

superpathway of cytosolic glycolysis (plants), pyruvate dehydrogenase and TCA cycle
- 2-Oxoglutarate + NAD + CoA <=> Succinyl-CoA + NADH + CO2 in the cytosol. 2-Oxoglutarate dehydrogenase complex (EC 1.2.1.M9, 1.2.4.2, 1.8.1.4), encoded by apd:YYY_00315 or aph:APH_0393 or apd:YYY_03975 or aph:APH_1198.

superpathway of seleno-compound metabolism
- Selenide + O-Acetyl-L-serine <=> Selenocysteine + Acetate in the cytosol. O3-Acetyl-L-serine acetate-lyase (adding hydrogen sulfide) (EC 2.5.1.47), encoded by thap:FNC98_15825.

beta-Alanine metabolism
- Malonyl-CoA + H+ => CO2 + Acetyl-CoA in the cytosol. Malonyl-CoA Decarboxylase (EC 4.1.1.9), encoded by aph:APH_0469.
- 3-Hydroxypropanoyl-CoA <=> Acrylyl-CoA + H2O in the cytosol. 3-Hydroxypropionyl-CoA hydro-lyase (EC 4.2.1.116, 4.2.1.17), encoded by dex:HWD60_13890.

Drug metabolism - other enzymes
- 6-Thioinosine 5'-monophosphate + H2O + NAD <=> 6-Thioxanthine 5'-monophosphate + NADH + H+ in the cytosol. 6-thioinosine 5'-monophosphate:NAD+ oxidoreductase (EC 1.1.1.205), encoded by aph:APH_0088.
- H2O + ATP + L-Glutamine + 6-Thioxanthine 5'-monophosphate <=> 6-Thioguanosine monophosphate + PPi + AMP + L-Glutamate + 3 H+ in the cytosol. 6-Thioxanthine 5'-Monophosphate:L-Glutamine Amido-Ligase (Amp-Forming) (EC 6.3.5.2), encoded by aph:APH_1233.

Lysine biosynthesis
- Ala-Ala + UDP-N-acetylmuramoyl-L-alanyl-D-gamma-glutamyl-meso-2-6-diaminopimelate + ATP <=> UDP-N-acetylmuramoyl-L-alanyl-D-glutamyl-6-carboxy-L-lysyl-D-alanyl- D-alanine + ADP + Phosphate + H+ in the cytosol. UDP-N-acetylmuramoyl-L-alanyl-D-glutamyl-meso-2,6-diaminopimeloyl-D-alanyl-D-alanine synthetase (EC 6.3.2.10, 6.3.2.15), encoded by thu:AC731_011185 or halk:CUU95_12670.
- N-Succinyl-L-2,6-diaminopimelate + 2-Oxoglutarate <=> N-Succinyl-L-2-amino-6-oxopimelate + L-Glutamate in the cytosol. N-Succinyl-L-2,6-Diaminoheptanedioate:2-Oxoglutarate Amino-Transferase (EC 2.6.1.17), encoded by aph:APH_0945.

Peptidoglycan biosynthesis
- UDP-N-acetylmuramoyl-L-alanyl-D-glutamyl-L-lysine + ATP + Ala-Ala <=> UDP-N-acetylmuramoyl-L-alanyl-D-glutamyl-L-lysyl-D-alanyl-D-alanine + ADP + Phosphate + H+ in the cytosol. Udp-N-Acetylmuramoyl-L-Alanyl-D-Glutamyl-L-Lysine:Alanyl-D-Alanine Ligase (Adp-Forming) (EC 6.3.2.10), encoded by thu:AC731_011185 or halk:CUU95_12670.

molybdenum cofactor biosynthesis
- Molybdopterin + ATP <=> 5'-O-{[({[(5aR,8R,9aR)-2-amino-4-oxo-6-sulfanyl-7-sulfido-3,5,5a,8,9a,10-hexahydro-4H-pyrano[3,2-g]pteridin-8-yl]methoxy}phosphinato)oxy]phosphinato}adenosine + PPi in the cytosol. ATP:molybdopterin adenylyltransferase (EC 2.7.7.75), encoded by bbay:A4V04_07180.
- Molybdate + 5'-O-{[({[(5aR,8R,9aR)-2-amino-4-oxo-6-sulfanyl-7-sulfido-3,5,5a,8,9a,10-hexahydro-4H-pyrano[3,2-g]pteridin-8-yl]methoxy}phosphinato)oxy]phosphinato}adenosine + H+ <=> Mo-molybdopterin + H2O + AMP in the cytosol. Adenylyl-Molybdopterin:Molybdate Molybdate Transferase (Amp-Forming) (EC 2.10.1.1), encoded by aai:AARI_04680 or iva:Isova_2221.

Lipoic acid metabolism
- Apoprotein + Octanoyl-ACP <=> Protein N6-(octanoyl)lysine + H+ + ACP in the cytosol. octanoyl-[acp]:protein N6-octanoyltransferase (EC 2.3.1.181), encoded by pcre:NCTC12858_00622 or apd:YYY_01180.

Lipopolysaccharide biosynthesis
- Lipid A disaccharide + ATP <=> Lipid IV(A) + ADP + H+ in the cytosol. Lipid-A 4'-Kinase (EC 2.7.1.130), encoded by neu:NE2164.

Styrene degradation
- 2-Hydroxy-6-oxoocta-2,4,7-trienoate + H2O => Acrylate + Oxopent-4-enoate + H+ in the cytosol. 2-Hydroxy-6-oxoocta-2,4,7-trienoate formylhydrolase (EC 3.7.1.9), encoded by psyy:DLE54_00385 or nae:BHE16_09080.
- Acrylamide + H2O => NH3 + Acrylate in the cytosol. Acrylamidase (EC 3.5.1.4), encoded by lagg:B0E33_10030.

Xylene degradation
- 2-Hydroxy-5-methyl-cis,cis-muconic semialdehyde + H2O => 2-Hydroxy-cis-hex-2,4-dienoate + Formate + H+ in the cytosol. 2-Hydroxy-5-methyl-cis,cis-muconic-semialdehyde formylhydrolase (EC 3.7.1.9), encoded by psyy:DLE54_00385 or nae:BHE16_09080.

Limonene and pinene degradation
- Perillyl alcohol + NAD <=> Perillaldehyde + NADH + H+ in the cytosol. Perillyl-alcohol:NAD+ oxidoreductase (EC 1.1.1.144), encoded by ag:AAC25032.

unsaturated, even numbered fatty acid beta-oxidation
- 3-Hydroxybutanoyl-CoA <=> H2O + Crotonyl-CoA in the cytosol. Atech2 (EC 4.2.1.119, 4.2.1.17, 4.2.1.55), encoded by dex:HWD60_13890.

Biosynthesis of unsaturated fatty acids
- 3-Oxostearoyl-CoA + NADPH + H+ <=> 3-Hydroxystearoyl-CoA + NADP in the cytosol. rxn07573 (EC 1.1.1.-), encoded by tti:THITH_04725 or lyb:C3943_19240 or aph:APH_0668.

Chlorocyclohexane and chlorobenzene degradation
- Chloroacetic acid + H2O <=> Cl- + H+ + Glycolate in the cytosol. Chloroacetic acid halidohydrolase (EC 3.8.1.2, 3.8.1.3), encoded by mhey:H2LOC_016615.

Metabolism of xenobiotics by cytochrome P450
- Chloral hydrate + NADH + H+ <=> Trichloroethanol + H2O + NAD in the cytosol. Trichloroethanol:NAD+ oxidoreductase (EC 1.1.1.1), encoded by soh:D1869_14695.

Chloroalkane and chloroalkene degradation
- cis-3-Chloro-2-propene-1-ol + NAD <=> cis-3-Chloroallyl aldehyde + NADH + H+ in the cytosol. cis-3-Chloro-2-propene-1-ol:NAD+ oxidoreductase (EC 1.1.1.1), encoded by soh:D1869_14695.

Naphthalene degradation
- (2-Naphthyl)methanol + NAD <=> 2-Naphthaldehyde + NADH + H+ in the cytosol. Alcohol:Nad+ Oxidoreductase (EC 1.1.1.1), encoded by soh:D1869_14695.
- 1-Naphthalenemethanol + NAD <=> 1-Naphthaldehyde + NADH + H+ in the cytosol. 1-Hydroxymethylnaphthalene:Nad+ Oxidoreductase (EC 1.1.1.1), encoded by soh:D1869_14695.

Retinol metabolism
- Retinol + NAD <=> Retinal + NADH + H+ in the cytosol. Retinol Dehydrogenase (EC 1.1.1.1, 1.1.1.105), encoded by soh:D1869_14695.

C5-Branched dibasic acid metabolism
- Itaconate + ATP + CoA <=> Itaconyl-CoA + ADP + Phosphate in the cytosol. Itaconate--CoA ligase (ADP-forming) (EC 6.2.1.5), encoded by apy:YYU_04825 or apd:YYY_04865.

Butanoate metabolism
- 4-Hydroxybutanoate + Acetyl-CoA <=> 4-Hydroxybutyryl-CoA + Acetate in the cytosol. RXN-8889 (EC 2.8.3.-), encoded by arf:AR1Y2_2846.

Inositol phosphate metabolism
- Inositol 1-phosphate + H2O => L-Inositol + Phosphate in the cytosol. 1D-myo-Inositol 1-phosphate phosphohydrolase (EC 3.1.3.25), encoded by aph:APH_0548.
- Inositol 4-phosphate + H2O => Phosphate + L-Inositol in the cytosol. 1D-myo-Inositol 4-phosphate phosphohydrolase (EC 3.1.3.25), encoded by aph:APH_0548.

Streptomycin biosynthesis
- Inositol 3-phosphate + H2O => Phosphate + L-Inositol in the cytosol. Myo-Inositol-1(Or 4)-Monophosphatase (EC 3.1.3.25), encoded by aph:APH_0548.

Steroid degradation
- 3-HSA + O2 + FMNH2 => 3,4-Dihydroxy-9,10-secoandrosta-1,3,5(10)-triene-9,17-dione + H2O + FMN in the cytosol. 3-Hydroxy-9,10-Secoandrosta-1,3,5(10)-Triene-9,17-Dione,Fmnh2:Oxygen Oxidoreductase (EC 1.14.14.12), encoded by goq:ACH46_03250.

Starch and sucrose metabolism
- UDPglucuronate <=> UDPgalacturonate in the cytosol. UDP glucuronic epimerase (EC 5.1.3.6), encoded by deo:CAY53_10930.

gallate degradation II
- Gallate + O2 => 2-Pyrone-4,6-dicarboxylate + H2O + H+ in the cytosol. Gallate:oxygen 3,4-oxidoreductase (decyclizing) (EC 1.13.11.3), encoded by apy:YYU_01125.

Sulfur metabolism
- H2O + Homocysteine => 2-Oxobutyrate + NH3 + H+ + H2S in the cytosol. L-Homocysteine Hydrogen-Sulfide-Lyase (Deaminating; 2-Oxobutanoate-Forming) (EC 4.4.1.2), no gene assigned.
- FAD + AMP + H+ + Sulfite => APS + FADH2 in the cytosol. Amp,Sulfite:Acceptor Oxidoreductase (Adenosine-5'-Phosphosulfate-Forming) (EC 1.8.99.2), no gene assigned.

C4 photosynthetic carbon assimilation cycle, NAD-ME type
- L-Alanine [extracellular] => L-Alanine [cytosol]. L-alanine transport via diffusion (extracellular to periplasm), no gene assigned.

Carbon fixation pathways in prokaryotes
- PPi + AMP + H+ + 3-Hydroxypropanoyl-CoA => Hydracrylic acid + ATP + CoA in the cytosol. 3-Hydroxypropionate:Coa Ligase (Amp-Forming) (EC 6.2.1.36), no gene assigned.

Pentose and glucuronate interconversions
- UTP + Glucose-1-phosphate => UDP-glucose + PPi in the cytosol. GALU (EC 2.7.7.9), no gene assigned.

anaerobic aromatic compound degradation (Thauera aromatica)
- Phosphate + Phenol => Phenylphosphate + H2O in the cytosol. phenol kinase, no gene assigned.

iron reduction and absorption
- 2 Fe2+ [extracellular] => 2 Fe2+ [cytosol]. RXN-9458.ce, no gene assigned.

mixed acid fermentation
- Phosphate + Oxaloacetate => Phosphoenolpyruvate + H2CO3 in the cytosol. Phosphate:Oxaloacetate Carboxy-Lyase (Phosphorylating) (EC 4.1.1.31), no gene assigned.

assimilatory sulfate reduction III
- Ox-Thioredoxin + AMP + H+ + Sulfite => Red-Thioredoxin + APS in the cytosol. Adenylyl-Sulfate Reductase (Thioredoxin) (EC 1.8.4.10), no gene assigned.

L-alanine fermentation to propanoate and acetate
- NAD + Propionyl-CoA => NADH + H+ + Acrylyl-CoA in the cytosol. propanoyl-CoA:NAD+ oxidoreductase (EC 1.3.1.95), no gene assigned.

Toluene degradation
- p-Hydroxybenzaldehyde + H2O + NAD => NADH + 2 H+ + 4-Hydroxybenzoate in the cytosol. 4-hydroxybenzaldehyde:NAD+ oxidoreductase (EC 1.2.1.28, 1.2.1.64), no gene assigned.

2-oxobutanoate degradation I
- NAD + CoA + 2-Oxobutyrate => NADH + CO2 + Propionyl-CoA in the cytosol. 2-Oxobutanoate dehydrogenase (EC 1.2.1.M8), no gene assigned.

2-deoxy-D-ribose degradation I
- ATP + Thyminose => DEOXY-RIBOSE-5P + ADP + H+ in the cytosol. rxn46094_c (EC 2.7.1.15), no gene assigned.

Propanoate metabolism
- NADP + CoA + 3-Oxopropanoate => NADPH + H+ + Malonyl-CoA in the cytosol. 3-Oxopropanoate:Nadp+ Oxidoreductase (Coa-Malonylating) (EC 1.2.1.-, 1.2.1.18, 1.2.1.75), no gene assigned.

sorbitol biosynthesis II
- keto-D-fructose + beta-D-Glucose => Gluconolactone + Sorbitol in the cytosol. D-Glucose:D-fructose oxidoreductase (EC 1.1.99.28), no gene assigned.

L-cysteine degradation III
- Mercaptopyruvate + Red-Thioredoxin => Pyruvate + H+ + H2S + Ox-Thioredoxin in the cytosol. rxn47974_c (EC 2.8.1.2), no gene assigned.

2'-deoxy-alpha-D-ribose 1-phosphate degradation
- DEOXY-RIBOSE-5P => Acetaldehyde + Glyceraldehyde3-phosphate in the cytosol. Deoxyribose-Phosphate Aldolase (EC 4.1.2.4), no gene assigned.

Glycerolipid metabolism
- NAD + Glycerol => D-Glyceraldehyde + NADH + H+ in the cytosol. Glycerol:NAD+ oxidoreductase (EC 1.1.1.-, 1.1.1.1, 1.1.1.21), no gene assigned.

superpathway of bacteriochlorophyll a biosynthesis
- 2 Oxidized-ferredoxins + 2 ADP + 2 Phosphate + Divinyl chlorophyllide a => 2 Reduced-ferredoxins + 2 H2O + 2 ATP + Divinylprotochlorophyllide in the cytosol. rxn45223_c, no gene assigned.

thioredoxin pathway
- NADP + Red-Thioredoxin => NADPH + H+ + Ox-Thioredoxin in the cytosol. Nadph-Thioredoxin Reductase (EC 1.8.1.9), no gene assigned.

oxygenic photosynthesis
- 2 Reduced-ferredoxins + NADP + H+ => 2 Oxidized-ferredoxins + NADPH in the cytosol. Tpnh-Ferredoxin Reductase (EC 1.18.1.2), no gene assigned.

homolactic fermentation
- D-glucose-6-phosphate => 6-O-phosphonato-beta-D-fructofuranose in the cytosol. Glucose 6 Phosphate Isomerase (EC 5.3.1.9), no gene assigned.

reductive TCA cycle II
- ADP + Phosphate + 2 H+ + Oxalosuccinate => H2O + ATP + CO2 + 2-Oxoglutarate in the cytosol. 2-oxoglutarate carboxylase (EC 6.4.1.7), no gene assigned.